Arginine and proline metabolism in Bifidobacterium sp MSTE12
Subsystem of AGORA2 Bifidobacterium sp MSTE12, a genome-scale metabolic model of Bifidobacterium sp MSTE12, version 2.01. It holds 11 reactions and 16 genes.

- 5-Deoxyadenosine + H2O => 5-deoxyribose + Adenine in the cytosol. 5-deoxyadenosine nuclosidase, no gene assigned.
- N(2)-acetyl-L-ornithine + 2-Oxoglutarate <=> 2-acetamido-5-oxopentanoate + L-glutamate in the cytosol. acetylornithine transaminase (EC 2.6.1.11), encoded by HMPREF1494_RS07445 or HMPREF1494_RS00300. MetaNetX MNXR30610.
- ATP + L-glutamate => ADP + L-Glutamate 5-phosphate in the cytosol. glutamate 5-kinase (EC 2.7.2.11), encoded by HMPREF1494_RS00895. MetaNetX MNXR32778.
- L-Glutamate 5-phosphate + H+ + NADPH <=> L-Glutamate 5-semialdehyde + NADP+ + phosphate in the cytosol. Glutamate-5-semialdehyde dehydrogenase, reversible (EC 1.2.1.41), encoded by HMPREF1494_RS07560. MetaNetX MNXR2454.
- N(2)-acetyl-L-ornithine + L-glutamate <=> N-acetyl-L-glutamate(2-) + Ornithine in the cytosol. ornithine transacetylase (EC 2.3.1.35), encoded by HMPREF1494_RS07435. MetaNetX MNXR32051.
- N-acetyl-L-glutamate(2-) + ATP => N-acetyl-L-gamma-glutamyl phosphate(3-) + ADP in the cytosol. acetylglutamate kinase (EC 2.7.2.8), encoded by HMPREF1494_RS07440. MetaNetX MNXR382.
- Allophanate + H2O + 3 H+ => 2 CO2 + 2 Ammonium in the cytosol. allophanate hydrolase (EC 3.5.1.54), encoded by HMPREF1494_RS06580 and HMPREF1494_RS06580. MetaNetX MNXR81667.
- 2-Oxoglutarate + erythro-4-hydroxy-L-glutamate(1-) => 4-hydroxy-2-oxoglutarate(2-) + L-glutamate in the cytosol. L-Erythro-4-Hydroxyglutamate:2-Oxoglutarate Aminotransferase (EC 2.6.1.1), encoded by HMPREF1494_RS09730 or HMPREF1494_RS02710 or HMPREF1494_RS08070 or HMPREF1494_RS04445 or HMPREF1494_RS00900 or HMPREF1494_RS01015 or HMPREF1494_RS02415. MetaNetX MNXR33771.
- 5-Methylthioadenosine + H2O => 5-Methylthio-D-ribose + Adenine in the cytosol. methylthioadenosine nucleosidase (EC 3.2.2.16), encoded by HMPREF1494_RS01070 and HMPREF1494_RS01070. MetaNetX MNXR3638.
- NADP+ + L-proline <=> 1-Pyrroline-5-carboxylate + 2 H+ + NADPH in the cytosol. L-ProlineNADP+ 5-oxidoreductase (EC 1.5.1.2), encoded by HMPREF1494_RS03305. MetaNetX MNXR7299.
- NAD+ + L-proline => 1-Pyrroline-5-carboxylate + 2 H+ + NADH in the cytosol. L-ProlineNAD+ 5-Oxidoreductase (EC 1.5.1.2, 1.5.99.8), encoded by HMPREF1494_RS03305. Rhea 14108; KEGG R01248; MetaNetX MNXR102303.